One subsystem of AGORA2 Staphylococcus aureus M0035, a genome-scale metabolic model of Staphylococcus aureus M0035, version 2.01: 9 reactions and 8 genes.

1. acetyl-CoA C-acyltransferase (butanoyl-CoA) (r), EC 2.3.1.16
   Acetyl-CoA + Butanoyl-CoA <=> 3-Oxohexanoyl-CoA + CoA  (cytosol)
   Genes: (SWG_RS16845 or SWG_RS04445 or SWG_RS16245) or (SWG_RS16845 or SWG_RS04445)

2. acetyl-CoA C-acyltransferase (hexanoyl-CoA) (r), EC 2.3.1.16
   Acetyl-CoA + Hexanoyl-CoA (n-C6:0CoA) <=> 3-Oxooctanoyl-CoA + CoA  (cytosol)
   Genes: SWG_RS16245 or SWG_RS04445 or SWG_RS16845

3. acetyl-CoA C-acyltransferase (octanoyl-CoA) (r), EC 2.3.1.16
   Acetyl-CoA + Octanoyl-CoA (n-C8:0CoA) <=> 3-Oxodecanoyl-CoA + CoA  (cytosol)
   Genes: SWG_RS16845 or SWG_RS04445 or SWG_RS16245

4. acetyl-CoA C-acyltransferase (decanoyl-CoA) (r), EC 2.3.1.16
   Acetyl-CoA + Decanoyl-CoA (n-C10:0CoA) <=> 3-Oxododecanoyl-CoA + CoA  (cytosol)
   Genes: SWG_RS04445 or SWG_RS16245 or SWG_RS16845

5. acetyl-CoA C-acyltransferase (dodecanoyl-CoA) (r), EC 2.3.1.16
   Acetyl-CoA + Dodecanoyl-CoA (n-C12:0CoA) <=> 3-Oxotetradecanoyl-CoA + CoA  (cytosol)
   Genes: SWG_RS16245 or SWG_RS04445 or SWG_RS16845

6. acetyl-CoA C-acyltransferase (tetradecanoyl-CoA) (r), EC 2.3.1.16
   Acetyl-CoA + Tetradecanoyl-CoA (n-C14:0CoA) <=> 3-oxopalmitoyl-CoA(4-) + CoA  (cytosol)
   Genes: SWG_RS16245 or SWG_RS04445 or SWG_RS16845

7. Acetyl Coenzyme A Carboxylase, EC 6.4.1.2
   Acetyl-CoA + ATP + Bicarbonate => ADP + H+ + Malonyl-CoA + phosphate  (cytosol)
   Genes: SWG_RS09710 or SWG_RS09715

8. Malonyl Coenzyme A-Acp Transacylase, EC 2.3.1.85
   acyl carrier protein + Malonyl-CoA <=> CoA + Malonyl-[acyl-carrier protein]  (cytosol)
   Genes: SWG_RS07560

9. Acetyl Coenzyme A Acp Transacylase, EC 2.3.1.38
   acyl carrier protein + Acetyl-CoA <=> Acetyl-ACP + CoA  (cytosol)
   Genes: SWG_RS06340 and SWG_RS06345

Subsystem: Fatty acid oxidation